Pathway: Ubiquinone and other terpenoid-quinone biosynthesis - Acinetobacter baumannii MDR-ZJ06
KEGG pathway abz00130
Organism: Acinetobacter baumannii MDR-ZJ06 (Prokaryotes > Bacteria > other Gammaproteobacteria > Acinetobacter)
Projected from a reference pathway through KEGG orthologs, so not all of it need apply to this organism.
Class: Metabolism > Metabolism of cofactors and vitamins

Ubiquinone biosynthesis, prokaryotes, chorismate (+ polyprenyl-PP) => ubiquinol (module M00117, partly present)
1) Chorismate <=> 4-Hydroxybenzoate. 4-Hydroxybenzoate + Pyruvate <=> Chorismate (R01302, EC 4.1.3.40). Catalysed by chorismate lyase: ABZJ_02742.
2) 4-Hydroxybenzoate + all-trans-Polyprenyl diphosphate => 4-Hydroxy-3-polyprenylbenzoate. all-trans-Polyprenyl diphosphate + 4-Hydroxybenzoate <=> 4-Hydroxy-3-polyprenylbenzoate + Diphosphate (R05000, EC 2.5.1.39). Catalysed by 4-hydroxybenzoate polyprenyltransferase: ABZJ_02741.
3) 4-Hydroxy-3-polyprenylbenzoate => 2-Polyprenylphenol. Reaction R04985. No gene is listed for this step.
4) 2-Polyprenylphenol => 2-Polyprenyl-6-hydroxyphenol. 2-Polyprenylphenol + NADPH + H+ + Oxygen <=> 2-Polyprenyl-6-hydroxyphenol + NADP+ + H2O (R08768, EC 1.14.13.240). Catalysed by 2-polyprenylphenol 6-hydroxylase: ABZJ_01228.
5) 2-Polyprenyl-6-hydroxyphenol => 2-Polyprenyl-6-methoxyphenol. 2-Polyprenyl-6-hydroxyphenol + S-Adenosyl-L-methionine <=> 2-Polyprenyl-6-methoxyphenol + S-Adenosyl-L-homocysteine (R08769, EC 2.1.1.222). Catalysed by 2-polyprenyl-6-hydroxyphenyl methylase / 3-demethylubiquinone-9 3-methyltransferase: ABZJ_00059.
6) 2-Polyprenyl-6-methoxyphenol => 2-Methoxy-6-all-trans-polyprenyl-1,4-benzoquinol. 2-Polyprenyl-6-methoxyphenol + Oxygen <=> 2-Methoxy-6-all-trans-polyprenyl-1,4-benzoquinol + H2O (R12658, EC 1.14.13.-). Catalysed by 2-octaprenyl-6-methoxyphenol hydroxylase: ABZJ_01227.
7) 2-Methoxy-6-all-trans-polyprenyl-1,4-benzoquinol => 5-Methoxy-2-methyl-3-(all-trans-polyprenyl)benzene-1,4-diol. S-Adenosyl-L-methionine + 2-Methoxy-6-all-trans-polyprenyl-1,4-benzoquinol <=> S-Adenosyl-L-homocysteine + 5-Methoxy-2-methyl-3-(all-trans-polyprenyl)benzene-1,4-diol (R09737, EC 2.1.1.201). Catalysed by demethylmenaquinone methyltransferase / 2-methoxy-6-polyprenyl-1,4-benzoquinol methylase: ubiE (ABZJ_00391).
8) 5-Methoxy-2-methyl-3-(all-trans-polyprenyl)benzene-1,4-diol => 3-Demethylubiquinol. 5-Methoxy-2-methyl-3-(all-trans-polyprenyl)benzene-1,4-diol + Reduced acceptor + Oxygen <=> 3-Demethylubiquinol + Acceptor + H2O (R12067, EC 1.14.99.60). Catalysed by 3-demethoxyubiquinol 3-hydroxylase: coq7 (ABZJ_02486).
9) 3-Demethylubiquinol => Ubiquinol. S-Adenosyl-L-methionine + 3-Demethylubiquinol <=> S-Adenosyl-L-homocysteine + Ubiquinol (R12657, EC 2.1.1.64). Catalysed by 2-polyprenyl-6-hydroxyphenyl methylase / 3-demethylubiquinone-9 3-methyltransferase: ABZJ_00059.

Further reactions
  Chorismate <=> Isochorismate (R01717, EC 5.4.4.2). Catalysed by isochorismate synthase: ABZJ_02764.
  Demethylmenaquinol => Menaquinol. Demethylmenaquinol + S-Adenosyl-L-methionine <=> Menaquinol + S-Adenosyl-L-homocysteine (R09736, EC 2.1.1.163). Catalysed by demethylmenaquinone methyltransferase / 2-methoxy-6-polyprenyl-1,4-benzoquinol methylase: ubiE.
  Phylloquinone => Phylloquinol. Phylloquinone + NADH + H+ <=> Phylloquinol + NAD+ (R03816, EC 1.6.5.2). Catalysed by NAD(P)H dehydrogenase (quinone): ABZJ_03205; NAD(P)H dehydrogenase (quinone): ABZJ_03414, ABZJ_00837, ABZJ_03154.
  Links 2-Polyprenyl-3-methyl-6-methoxy-1,4-benzoquinone and 2-Polyprenyl-3-methyl-5-hydroxy-6-methoxy-1,4-benzoquinone. 2-Polyprenyl-3-methyl-6-methoxy-1,4-benzoquinone + Reduced acceptor + Oxygen <=> 2-Polyprenyl-3-methyl-5-hydroxy-6-methoxy-1,4-benzoquinone + Acceptor + H2O (R08775, EC 1.14.13.-). Catalysed by 3-demethoxyubiquinol 3-hydroxylase: coq7.
  Menaquinone => Menaquinol. Menaquinone + H+ + NADH <=> Menaquinol + NAD+ (R02964, EC 1.6.5.2). Catalysed by NAD(P)H dehydrogenase (quinone): ABZJ_03205; NAD(P)H dehydrogenase (quinone): ABZJ_03414, ABZJ_00837, ABZJ_03154.
  3-(4-Hydroxyphenyl)pyruvate => Homogentisate. 3-(4-Hydroxyphenyl)pyruvate + Oxygen <=> Homogentisate + CO2 (R02521, EC 1.13.11.27). Catalysed by 4-hydroxyphenylpyruvate dioxygenase: hppD (ABZJ_03804).
  2-Polyprenyl-6-methoxyphenol + Oxygen <=> 2-Polyprenyl-6-methoxy-1,4-benzoquinone + H2O (R08773, EC 1.14.13.-). Catalysed by 2-octaprenyl-6-methoxyphenol hydroxylase: ABZJ_01227.
  2-Polyprenyl-6-methoxy-1,4-benzoquinone + S-Adenosyl-L-methionine <=> 2-Polyprenyl-3-methyl-6-methoxy-1,4-benzoquinone + S-Adenosyl-L-homocysteine (R08774). Catalysed by demethylmenaquinone methyltransferase / 2-methoxy-6-polyprenyl-1,4-benzoquinol methylase: ubiE.
